# Biosynthesis of cofactors - Mycobacterium tuberculosis CCDC5079 (part 2 of 2)
KEGG pathway mte01240
Organism: Mycobacterium tuberculosis CCDC5079 (Prokaryotes > Bacteria > Actinomycetota > Mycobacterium)
Genes are placed on KEGG's reference pathway by orthology. The organism may not use every step.

## Menaquinone biosynthesis, chorismate (+ polyprenyl-PP) => menaquinol (module M00116, partly present)
9. Demethylmenaquinol => Menaquinol. Demethylmenaquinol + S-Adenosyl-L-methionine <=> Menaquinol + S-Adenosyl-L-homocysteine (R09736, EC 2.1.1.163). Catalysed by demethylmenaquinone methyltransferase / 2-methoxy-6-polyprenyl-1,4-benzoquinol methylase: CCDC5079_0524.

## Tetrahydrofolate biosynthesis, mediated by ribA and trpF, GTP => THF (module M00840, partly present)
1. GTP => 2,5-Diamino-6-(5-phospho-D-ribosylamino)pyrimidin-4(3H)-one. Reaction R00425 (CCDC5079_1314, CCDC5079_1794), as in step 1 of module M00125.
2. 2,5-Diamino-6-(5-phospho-D-ribosylamino)pyrimidin-4(3H)-one => Dihydroneopterin phosphate. Reaction R11072. No gene is listed for this step.
3. Dihydroneopterin phosphate => 7,8-Dihydroneopterin. Reaction R04621. No gene is listed for this step.
4. 7,8-Dihydroneopterin => 6-(Hydroxymethyl)-7,8-dihydropterin. 7,8-Dihydroneopterin <=> Glycolaldehyde + 6-(Hydroxymethyl)-7,8-dihydropterin (R03504, EC 4.1.2.25). Catalysed by 7,8-dihydroneopterin aldolase/epimerase/oxygenase: CCDC5079_3346.
5. 6-(Hydroxymethyl)-7,8-dihydropterin => 6-Hydroxymethyl-7,8-dihydropterin diphosphate. ATP + 6-(Hydroxymethyl)-7,8-dihydropterin <=> AMP + 6-Hydroxymethyl-7,8-dihydropterin diphosphate (R03503, EC 2.7.6.3). Catalysed by 2-amino-4-hydroxy-6-hydroxymethyldihydropteridine diphosphokinase: CCDC5079_3345.
6. From the product of step 4: 6-(Hydroxymethyl)-7,8-dihydropterin => Dihydropteroate. 6-(Hydroxymethyl)-7,8-dihydropterin + 4-Aminobenzoate <=> Dihydropteroate + H2O (R03066, EC 2.5.1.15). Catalysed by dihydropteroate synthase: CCDC5079_1116, CCDC5079_3347.
7. From the product of step 5: 6-Hydroxymethyl-7,8-dihydropterin diphosphate => Dihydropteroate. 6-Hydroxymethyl-7,8-dihydropterin diphosphate + 4-Aminobenzoate <=> Diphosphate + Dihydropteroate (R03067, EC 2.5.1.15). Catalysed by dihydropteroate synthase: CCDC5079_1116, CCDC5079_3347.
8. Dihydropteroate => Dihydrofolate. ATP + Dihydropteroate + L-Glutamate <=> ADP + Orthophosphate + Dihydrofolate (R02237, EC 6.3.2.12, 6.3.2.17). Catalysed by dihydrofolate synthase / folylpolyglutamate synthase: CCDC5079_2260.
9. Dihydrofolate <=> Tetrahydrofolate. Tetrahydrofolate + NAD+ <=> Dihydrofolate + NADH + H+ (R00936, EC 1.5.1.3). Catalysed by dihydrofolate reductase: CCDC5079_2534. Alternatively: Tetrahydrofolate + NADP+ <=> Dihydrofolate + NADPH + H+ (R00939, EC 1.5.1.3). Catalysed by dihydrofolate reductase: CCDC5079_2534.

## De novo pyrimidine biosynthesis, glutamine (+ PRPP) => UMP (module M00051, partly present)
1. L-Glutamine => Carbamoyl phosphate. 2 ATP + L-Glutamine + HCO3- + H2O <=> 2 ADP + Orthophosphate + L-Glutamate + Carbamoyl phosphate (R00575, EC 6.3.5.5). Catalysed by carbamoyl-phosphate synthase large subunit: CCDC5079_1283, CCDC5079_1284; carbamoyl-phosphate synthase small subunit: CCDC5079_1282.
2. Carbamoyl phosphate => N-Carbamoyl-L-aspartate. Carbamoyl phosphate + L-Aspartate <=> Orthophosphate + N-Carbamoyl-L-aspartate (R01397, EC 2.1.3.2). Catalysed by aspartate carbamoyltransferase catalytic subunit: CCDC5079_1279.
3. N-Carbamoyl-L-aspartate => (S)-Dihydroorotate. (S)-Dihydroorotate + H2O <=> N-Carbamoyl-L-aspartate (R01993, EC 3.5.2.3). Catalysed by dihydroorotase: CCDC5079_1280.
4. (S)-Dihydroorotate => Orotate. (S)-Dihydroorotate + Quinone <=> Orotate + Hydroquinone (R01868, EC 1.3.5.2). Catalysed by dihydroorotate dehydrogenase: CCDC5079_1977.
5. Orotate + 5-Phospho-alpha-D-ribose 1-diphosphate => Orotidine 5'-phosphate. Orotidine 5'-phosphate + Diphosphate <=> Orotate + 5-Phospho-alpha-D-ribose 1-diphosphate (R01870, EC 2.4.2.10). Catalysed by orotate phosphoribosyltransferase: CCDC5079_0357.
6. Orotidine 5'-phosphate => UMP. Orotidine 5'-phosphate <=> UMP + CO2 (R00965, EC 4.1.1.23). Catalysed by orotidine-5'-phosphate decarboxylase: CCDC5079_1285.

## Thiamine biosynthesis, prokaryotes, AIR (+ DXP/glycine) => TMP/TPP (module M00895, partly present)
1. Sulfur-carrier protein => Adenylyl-[sulfur-carrier protein]. Reaction R07459. No gene is listed for this step.
2. Adenylyl-[sulfur-carrier protein] => Thiocarboxy-[sulfur-carrier protein]. Reaction R07461. No gene is listed for this step.
3. New starting compound: Glycine => Iminoglycine. Glycine + Oxygen <=> Iminoglycine + Hydrogen peroxide (R07463, EC 1.4.3.19). Catalysed by glycine oxidase: CCDC5079_0389.
4. 1-Deoxy-D-xylulose 5-phosphate + Iminoglycine + Thiocarboxy-[sulfur-carrier protein] => 2-[(2R,5Z)-2-Carboxy-4-methylthiazol-5(2H)-ylidene]ethyl phosphate. 1-Deoxy-D-xylulose 5-phosphate + Iminoglycine + Thiocarboxy-[sulfur-carrier protein] <=> 2-[(2R,5Z)-2-Carboxy-4-methylthiazol-5(2H)-ylidene]ethyl phosphate + Sulfur-carrier protein + 2 H2O (R10247, EC 2.8.1.10). Catalysed by thiazole synthase: CCDC5079_0390.
5. 2-[(2R,5Z)-2-Carboxy-4-methylthiazol-5(2H)-ylidene]ethyl phosphate => 2-(2-Carboxy-4-methylthiazol-5-yl)ethyl phosphate. Reaction R09977. No gene is listed for this step.
6. New starting compound: Aminoimidazole ribotide => 4-Amino-2-methyl-5-(phosphooxymethyl)pyrimidine. Aminoimidazole ribotide + S-Adenosyl-L-methionine <=> 4-Amino-2-methyl-5-(phosphooxymethyl)pyrimidine + 5'-Deoxyadenosine + L-Methionine + Formate + CO (R03472, EC 4.1.99.17). Catalysed by phosphomethylpyrimidine synthase: CCDC5079_0396.
7. 4-Amino-2-methyl-5-(phosphooxymethyl)pyrimidine => 4-Amino-5-hydroxymethyl-2-methylpyrimidine diphosphate. ATP + 4-Amino-2-methyl-5-(phosphooxymethyl)pyrimidine <=> ADP + 4-Amino-5-hydroxymethyl-2-methylpyrimidine diphosphate (R04509, EC 2.7.4.7). Catalysed by hydroxymethylpyrimidine/phosphomethylpyrimidine kinase: CCDC5079_0395.
8. 4-Amino-5-hydroxymethyl-2-methylpyrimidine diphosphate + 2-(2-Carboxy-4-methylthiazol-5-yl)ethyl phosphate => Thiamin monophosphate. 4-Amino-5-hydroxymethyl-2-methylpyrimidine diphosphate + 2-(2-Carboxy-4-methylthiazol-5-yl)ethyl phosphate <=> Thiamin monophosphate + Diphosphate + CO2 (R10712, EC 2.5.1.3). Catalysed by thiamine-phosphate pyrophosphorylase: CCDC5079_0388.
9. Thiamin monophosphate => Thiamin diphosphate. ATP + Thiamin monophosphate <=> ADP + Thiamin diphosphate (R00617, EC 2.7.4.16). Catalysed by thiamine-monophosphate kinase: CCDC5079_2733.

## Pantothenate biosynthesis, valine/L-aspartate => pantothenate (module M00119, partly present)
1. L-Valine <=> 3-Methyl-2-oxobutanoic acid. L-Valine + 2-Oxoglutarate <=> 3-Methyl-2-oxobutanoic acid + L-Glutamate (R01214, EC 2.6.1.42). Catalysed by branched-chain amino acid aminotransferase: CCDC5079_2045.
2. 3-Methyl-2-oxobutanoic acid => 2-Dehydropantoate. 5,10-Methylenetetrahydrofolate + 3-Methyl-2-oxobutanoic acid + H2O <=> Tetrahydrofolate + 2-Dehydropantoate (R01226, EC 2.1.2.11). Catalysed by 3-methyl-2-oxobutanoate hydroxymethyltransferase: CCDC5079_2062.
3. 2-Dehydropantoate => (R)-Pantoate. (R)-Pantoate + NADP+ <=> 2-Dehydropantoate + NADPH + H+ (R02472, EC 1.1.1.169). Catalysed by 2-dehydropantoate 2-reductase: CCDC5079_2372.
4. New starting compound: L-Aspartate => beta-Alanine. Reaction R00489. No gene is listed for this step.
5. (R)-Pantoate + beta-Alanine => Pantothenate. ATP + (R)-Pantoate + beta-Alanine <=> AMP + Diphosphate + Pantothenate (R02473, EC 6.3.2.1). Catalysed by pantoate--beta-alanine ligase: CCDC5079_3341.

## Molybdenum cofactor biosynthesis, GTP => molybdenum cofactor (module M00880, partly present)
1. GTP => (8S)-3',8-Cyclo-7,8-dihydroguanosine 5'-triphosphate. GTP + S-Adenosyl-L-methionine + Reduced acceptor <=> (8S)-3',8-Cyclo-7,8-dihydroguanosine 5'-triphosphate + 5'-Deoxyadenosine + L-Methionine + Acceptor (R09394, EC 4.1.99.22). Catalysed by GTP 3',8-cyclase: CCDC5079_0803, CCDC5079_2865, CCDC5079_3073.
2. (8S)-3',8-Cyclo-7,8-dihydroguanosine 5'-triphosphate => Precursor Z. (8S)-3',8-Cyclo-7,8-dihydroguanosine 5'-triphosphate + H2O <=> Precursor Z + Diphosphate (R11372, EC 4.6.1.17). Catalysed by cyclic pyranopterin monophosphate synthase: CCDC5079_0799, CCDC5079_2866, CCDC5079_3072.
3. Precursor Z => Molybdopterin. Precursor Z + 2 Thiocarboxy-[sulfur-carrier protein] <=> Molybdopterin + 2 Sulfur-carrier protein (R09395, EC 2.8.1.12). Catalysed by molybdopterin synthase catalytic subunit: CCDC5079_0801, CCDC5079_2872; MoaE-MoaD fusion protein: CCDC5079_3071.
4. Molybdopterin => Adenylated molybdopterin. Reaction R09726. No gene is listed for this step.
5. Adenylated molybdopterin => Molybdoenzyme molybdenum cofactor. Adenylated molybdopterin + Molybdate <=> Molybdoenzyme molybdenum cofactor + AMP + H2O (R09735, EC 2.10.1.1). Catalysed by molybdopterin molybdotransferase: CCDC5079_0409, CCDC5079_0918.

## C1-unit interconversion, prokaryotes (module M00140, partly present)
1. Tetrahydrofolate => 5,10-Methylenetetrahydrofolate. 5,10-Methylenetetrahydrofolate + Glycine + H2O <=> Tetrahydrofolate + L-Serine (R00945, EC 2.1.2.1). Catalysed by glycine hydroxymethyltransferase: CCDC5079_0063, CCDC5079_1009.
2. 5,10-Methylenetetrahydrofolate <=> 5,10-Methenyltetrahydrofolate. 5,10-Methylenetetrahydrofolate + NADP+ <=> 5,10-Methenyltetrahydrofolate + NADPH (R01220, EC 1.5.1.5). Catalysed by methylenetetrahydrofolate dehydrogenase (NADP+) / methenyltetrahydrofolate cyclohydrolase: CCDC5079_3107.
3. 5,10-Methenyltetrahydrofolate <=> 10-Formyltetrahydrofolate. 5,10-Methenyltetrahydrofolate + H2O <=> 10-Formyltetrahydrofolate + H+ (R01655, EC 3.5.4.9). Catalysed by methylenetetrahydrofolate dehydrogenase (NADP+) / methenyltetrahydrofolate cyclohydrolase: CCDC5079_3107.
4. 10-Formyltetrahydrofolate => Tetrahydrofolate. Reaction R00943. No gene is listed for this step.

## Further reactions
  Cobalt-sirohydrochlorin => Cobalt-factor III. Cobalt-sirohydrochlorin + S-Adenosyl-L-methionine <=> Cobalt-factor III + S-Adenosyl-L-homocysteine (R05808, EC 2.1.1.151). Catalysed by precorrin-2 C20-methyltransferase / precorrin-3B C17-methyltransferase: CCDC5079_1911.
  Cobalt-precorrin 4 => Cobalt-precorrin 5A. Cobalt-precorrin 4 + S-Adenosyl-L-methionine <=> Cobalt-precorrin 5A + S-Adenosyl-L-homocysteine (R05810, EC 2.1.1.271). Catalysed by precorrin-4/cobalt-precorrin-4 C11-methyltransferase: CCDC5079_1915.
  Cobalt-precorrin 6 => Cobalt-dihydro-precorrin 6. Cobalt-precorrin 6 + NADH + H+ <=> Cobalt-dihydro-precorrin 6 + NAD+ (R05812, EC 1.3.1.106). Catalysed by precorrin-6A/cobalt-precorrin-6A reductase: CCDC5079_1914.
  Cobalt-dihydro-precorrin 6 => Cobalt-precorrin 7. Cobalt-dihydro-precorrin 6 + S-Adenosyl-L-methionine <=> Cobalt-precorrin 7 + S-Adenosyl-L-homocysteine + CO2 (R07774, EC 2.1.1.196). Catalysed by precorrin-6B C5,15-methyltransferase / cobalt-precorrin-6B C5,C15-methyltransferase: CCDC5079_1916.
  Cobalt-precorrin 7 => Cobalt-precorrin 8. Cobalt-precorrin 7 + S-Adenosyl-L-methionine <=> Cobalt-precorrin 8 + S-Adenosyl-L-homocysteine (R07775, EC 2.1.1.289). Catalysed by precorrin-6B C5,15-methyltransferase / cobalt-precorrin-6B C5,C15-methyltransferase: CCDC5079_1916.
  Cobalt-precorrin 8 <=> Cobyrinate (R05814, EC 5.4.99.60). Catalysed by precorrin-8X/cobalt-precorrin-8 methylmutase: CCDC5079_1910.
  Cobyrinate => Cob(II)yrinate a,c diamide. Cobyrinate + 2 L-Glutamine + 2 ATP + 2 H2O <=> Cob(II)yrinate a,c diamide + 2 L-Glutamate + 2 ADP + 2 Orthophosphate (R05815, EC 6.3.5.11). Catalysed by cobyrinic acid a,c-diamide synthase: CCDC5079_2610.
  3-Ketoglutaryl-[acp] methyl ester => 3-Hydroxyglutaryl-[acp] methyl ester. 3-Ketoglutaryl-[acp] methyl ester + NADPH + H+ <=> 3-Hydroxyglutaryl-[acp] methyl ester + NADP+ (R10116, EC 1.1.1.100). Catalysed by 3-oxoacyl-[acyl-carrier protein] reductase: CCDC5079_0226, CCDC5079_1250, CCDC5079_3300.
  3-Ketopimeloyl-[acp] methyl ester => 3-Hydroxypimeloyl-[acp] methyl ester. 3-Ketopimeloyl-[acp] methyl ester + NADPH + H+ <=> 3-Hydroxypimeloyl-[acp] methyl ester + NADP+ (R10120, EC 1.1.1.100). Catalysed by 3-oxoacyl-[acyl-carrier protein] reductase: CCDC5079_0226, CCDC5079_1250, CCDC5079_3300.
  2-Methoxy-6-all-trans-polyprenyl-1,4-benzoquinol => 5-Methoxy-2-methyl-3-(all-trans-polyprenyl)benzene-1,4-diol. S-Adenosyl-L-methionine + 2-Methoxy-6-all-trans-polyprenyl-1,4-benzoquinol <=> S-Adenosyl-L-homocysteine + 5-Methoxy-2-methyl-3-(all-trans-polyprenyl)benzene-1,4-diol (R09737, EC 2.1.1.201). Catalysed by demethylmenaquinone methyltransferase / 2-methoxy-6-polyprenyl-1,4-benzoquinol methylase: CCDC5079_0524.
  D-Fructose 6-phosphate => D-Mannose 6-phosphate. D-Mannose 6-phosphate <=> D-Fructose 6-phosphate (R00772, EC 5.3.1.8). Catalysed by mannose-6-phosphate isomerase: CCDC5079_3003.
  D-Mannose 1-phosphate => GDP-mannose. GTP + D-Mannose 1-phosphate <=> Diphosphate + GDP-mannose (R00885, EC 2.7.7.13). Catalysed by mannose-1-phosphate guanylyltransferase: CCDC5079_3012.
  D-Glucose 1-phosphate => UDP-glucose. UTP + D-Glucose 1-phosphate <=> Diphosphate + UDP-glucose (R00289, EC 2.7.7.9). Catalysed by UTP--glucose-1-phosphate uridylyltransferase: CCDC5079_0917.
  UDP-glucose => UDP-glucuronate. UDP-glucose + H2O + 2 NAD+ <=> UDP-glucuronate + 2 NADH + 2 H+ (R00286, EC 1.1.1.22). Catalysed by UDPglucose 6-dehydrogenase: CCDC5079_0300.
  2-Oxo-3-hydroxy-4-phosphobutanoate <=> O-Phospho-4-hydroxy-L-threonine. O-Phospho-4-hydroxy-L-threonine + 2-Oxoglutarate <=> 2-Oxo-3-hydroxy-4-phosphobutanoate + L-Glutamate (R05085, EC 2.6.1.52). Catalysed by phosphoserine aminotransferase: CCDC5079_0815.
  Pyridoxine phosphate => Pyridoxal phosphate. Pyridoxine phosphate + Oxygen <=> Hydrogen peroxide + Pyridoxal phosphate (R00278, EC 1.4.3.5). Catalysed by pyridoxamine 5'-phosphate oxidase: CCDC5079_2405.
  (2S)-2-Phospholactate => (2S)-Lactyl-2-diphospho-5'-guanosine. (2S)-2-Phospholactate + GTP <=> (2S)-Lactyl-2-diphospho-5'-guanosine + Diphosphate (R09397, EC 2.7.7.68). Catalysed by 2-phospho-L-lactate/phosphoenolpyruvate guanylyltransferase: CCDC5079_2739.
  (2S)-Lactyl-2-diphospho-5'-guanosine + 7,8-Didemethyl-8-hydroxy-5-deazariboflavin => Coenzyme F420-0. 7,8-Didemethyl-8-hydroxy-5-deazariboflavin + (2S)-Lactyl-2-diphospho-5'-guanosine <=> Coenzyme F420-0 + GMP (R09398, EC 2.7.8.28). Catalysed by LPPG:FO 2-phospho-L-lactate transferase: CCDC5079_3009.
  3-Aminopropanal => beta-Alanine. 3-Aminopropanal + NAD+ + H2O <=> beta-Alanine + NADH + H+ (R00904, EC 1.2.1.3). Catalysed by aldehyde dehydrogenase (NAD+): CCDC5079_0133, CCDC5079_0208, CCDC5079_0710, CCDC5079_3040.
  8-Amino-7-(carboxyamino)nonanoate => Dethiobiotin. 8-Amino-7-(carboxyamino)nonanoate + ATP <=> Dethiobiotin + ADP + Orthophosphate (R12934, EC 6.3.3.3). Catalysed by dethiobiotin synthetase: CCDC5079_1464.
  L-Glutamate => gamma-L-Glutamyl-L-cysteine. ATP + L-Glutamate + L-Cysteine <=> ADP + Orthophosphate + gamma-L-Glutamyl-L-cysteine (R00894, EC 6.3.2.2). Catalysed by glutamate---cysteine ligase: CCDC5079_3435.
  D-Ribose 5-phosphate + D-Glyceraldehyde 3-phosphate + L-Glutamine => Pyridoxal phosphate. D-Ribose 5-phosphate + D-Glyceraldehyde 3-phosphate + L-Glutamine <=> Pyridoxal phosphate + L-Glutamate + 3 H2O + Orthophosphate (R10089, EC 4.3.3.6). Catalysed by pyridoxal 5'-phosphate synthase pdxS subunit: CCDC5079_2404; pyridoxal 5'-phosphate synthase pdxT subunit: CCDC5079_2402.
  Chorismate => 4-Amino-4-deoxychorismate. Chorismate + L-Glutamine <=> 4-Amino-4-deoxychorismate + L-Glutamate (R01716, EC 2.6.1.85). Catalysed by para-aminobenzoate synthetase component II: CCDC5079_0013; para-aminobenzoate synthetase component I: CCDC5079_0929.
  4-Amino-4-deoxychorismate => 4-Aminobenzoate. 4-Amino-4-deoxychorismate <=> 4-Aminobenzoate + Pyruvate (R05553, EC 4.1.3.38). Catalysed by 4-amino-4-deoxychorismate lyase: CCDC5079_0749.
  Heme => Heme O. Heme + H2O + trans,trans-Farnesyl diphosphate <=> Heme O + Diphosphate (R07411, EC 2.5.1.141). Catalysed by heme o synthase: CCDC5079_1348.
  GTP => 7,8-Dihydroneopterin 3'-triphosphate. GTP + H2O <=> 7,8-Dihydroneopterin 3'-triphosphate + Formate (R00424, EC 3.5.4.16). Catalysed by GTP cyclohydrolase IA: CCDC5079_3348.
  4-Methyl-5-(2-phosphooxyethyl)thiazole + 4-Amino-5-hydroxymethyl-2-methylpyrimidine diphosphate => Thiamin monophosphate. 4-Amino-5-hydroxymethyl-2-methylpyrimidine diphosphate + 4-Methyl-5-(2-phosphooxyethyl)thiazole <=> Diphosphate + Thiamin monophosphate (R03223, EC 2.5.1.3). Catalysed by thiamine-phosphate pyrophosphorylase: CCDC5079_0388.
  NAD+ => NADP+. ATP + NAD+ <=> ADP + NADP+ (R00104, EC 2.7.1.23). Catalysed by NAD+ kinase: CCDC5079_1570.
  Dihydrofolate <=> Folate. Dihydrofolate + NAD+ <=> Folate + NADH + H+ (R02235, EC 1.5.1.3). Catalysed by dihydrofolate reductase: CCDC5079_2534.
  Folate => Tetrahydrofolate. Tetrahydrofolate + 2 NAD+ <=> Folate + 2 NADH + 2 H+ (R00937, EC 1.5.1.3). Catalysed by dihydrofolate reductase: CCDC5079_2534.
  Tetrahydrofolate <=> THF-L-glutamate. ATP + Tetrahydrofolate + L-Glutamate <=> ADP + Orthophosphate + THF-L-glutamate (R00942, EC 6.3.2.17). Catalysed by dihydrofolate synthase / folylpolyglutamate synthase: CCDC5079_2260.
  Folate => Tetrahydrofolate. Tetrahydrofolate + 2 NADP+ <=> Folate + 2 NADPH + 2 H+ (R00940, EC 1.5.1.3). Catalysed by dihydrofolate reductase: CCDC5079_2534.
  Dihydrofolate <=> Folate. Dihydrofolate + NADP+ <=> Folate + NADPH + H+ (R02236, EC 1.5.1.3). Catalysed by dihydrofolate reductase: CCDC5079_2534.
  4-Amino-5-hydroxymethyl-2-methylpyrimidine => 4-Amino-2-methyl-5-(phosphooxymethyl)pyrimidine. ATP + 4-Amino-5-hydroxymethyl-2-methylpyrimidine <=> ADP + 4-Amino-2-methyl-5-(phosphooxymethyl)pyrimidine (R03471, EC 2.7.1.49). Catalysed by hydroxymethylpyrimidine/phosphomethylpyrimidine kinase: CCDC5079_0395.
  Enzyme N6-(dihydrolipoyl)lysine <=> Enzyme N6-(lipoyl)lysine. Enzyme N6-(dihydrolipoyl)lysine + NAD+ <=> Enzyme N6-(lipoyl)lysine + NADH + H+ (R07618, EC 1.8.1.4). Catalysed by dihydrolipoyl dehydrogenase: CCDC5079_0434.
  L-Methionine => S-Adenosyl-L-methionine. Orthophosphate + Diphosphate + S-Adenosyl-L-methionine <=> ATP + L-Methionine + H2O (R00177, EC 2.5.1.6). Catalysed by S-adenosylmethionine synthetase: CCDC5079_1292.
  Nicotinamide => Nicotinate. Nicotinamide + H2O <=> Nicotinate + Ammonia (R01268, EC 3.5.1.19). Catalysed by nicotinamidase/pyrazinamidase: CCDC5079_1891.
  Nicotinate => Nicotinate D-ribonucleotide. Nicotinate D-ribonucleotide + Diphosphate + ADP + Orthophosphate <=> Nicotinate + 5-Phospho-alpha-D-ribose 1-diphosphate + ATP + H2O + H+ (R01724, EC 6.3.4.21). Catalysed by nicotinate phosphoribosyltransferase: CCDC5079_0537, CCDC5079_1233.
  Cob(I)alamin => Cobamide coenzyme. ATP + Cob(I)alamin <=> Triphosphate + Cobamide coenzyme (R01492, EC 2.5.1.17). Catalysed by cob(I)alamin adenosyltransferase: CCDC5079_1216; cob(I)alamin adenosyltransferase: CCDC5079_2611.
  L-Cysteine => [Enzyme]-S-sulfanylcysteine. [Enzyme]-cysteine + L-Cysteine <=> [Enzyme]-S-sulfanylcysteine + L-Alanine (R07460, EC 2.8.1.7). Catalysed by cysteine desulfurase: CCDC5079_2781.
  Reduced FMN => Dimethylbenzimidazole. Reduced FMN + Oxygen <=> Dimethylbenzimidazole + D-Erythrose 4-phosphate + H2O (R09083, EC 1.13.11.79). Catalysed by 5,6-dimethylbenzimidazole synthase: CCDC5079_0284.
  7,8-Dihydrobiopterin => Tetrahydrobiopterin. Tetrahydrobiopterin + NADP+ <=> 7,8-Dihydrobiopterin + NADPH + H+ (R11765, EC 1.5.1.3). Catalysed by dihydrofolate reductase: CCDC5079_2534.
  THF-polyglutamate <=> THF-polyglutamate. ATP + THF-polyglutamate(n) + L-Glutamate <=> ADP + Orthophosphate + THF-polyglutamate(n+1) (R04241, EC 6.3.2.17). Catalysed by dihydrofolate synthase / folylpolyglutamate synthase: CCDC5079_2260.

## Modules complete in this genome
  Adenine ribonucleotide biosynthesis, IMP => ADP,ATP (M00049)
  Pyrimidine ribonucleotide biosynthesis, UMP => UDP/UTP,CDP/CTP (M00052)
  NAD biosynthesis, aspartate => quinolinate => NAD (M00115)
  Coenzyme A biosynthesis, pantothenate => CoA (M00120)
  Biotin biosynthesis, pimeloyl-ACP/CoA => biotin (M00123)
  Siroheme biosynthesis, glutamyl-tRNA => siroheme (M00846)
  Lipoic acid biosynthesis, plants and bacteria, octanoyl-ACP => dihydrolipoyl-E2/H (M00881)
  Heme biosynthesis, bacteria, glutamyl-tRNA => coproporphyrin III => heme (M00926)
  Pyridoxal phosphate biosynthesis, R5P + glyceraldehyde-3P + glutamine => pyridoxal-P (M00916)
